# Sulfur metabolism - Synechococcus sp. JA-2-3B'a(2-13)
KEGG pathway cyb00920
Organism: Synechococcus sp. JA-2-3B'a(2-13) (Prokaryotes > Bacteria > Cyanobacteriota > Synechococcus)
Derived from the reference map by orthology, which does not show that the pathway is active here.
Class: Metabolism > Energy metabolism

## Assimilatory sulfate reduction, sulfate => H2S (module M00176, complete in this genome)
(1) Sulfate <=> Adenylyl sulfate. ATP + Sulfate <=> Diphosphate + Adenylyl sulfate (R00529, EC 2.7.7.4). Catalysed by sulfate adenylyltransferase: sat (CYB_1070).
(2) Adenylyl sulfate => 3'-Phosphoadenylyl sulfate. ATP + Adenylyl sulfate <=> ADP + 3'-Phosphoadenylyl sulfate (R00509, EC 2.7.1.25). Catalysed by adenylylsulfate kinase: cysC (CYB_1417).
(3) 3'-Phosphoadenylyl sulfate => Sulfite. Thioredoxin + 3'-Phosphoadenylyl sulfate <=> Thioredoxin disulfide + Sulfite + Adenosine 3',5'-bisphosphate (R02021, EC 1.8.4.8). Catalysed by phosphoadenosine phosphosulfate reductase: cysH (CYB_0438).
(4) Sulfite <=> Hydrogen sulfide. Hydrogen sulfide + 6 Oxidized ferredoxin + 3 H2O <=> Sulfite + 6 Reduced ferredoxin + 6 H+ (R00859, EC 1.8.7.1). Catalysed by sulfite reductase (ferredoxin): sir (CYB_0180).

## Cysteine biosynthesis, serine => cysteine (module M00021, complete in this genome)
(1) L-Serine => O-Acetyl-L-serine. L-Serine + Acetyl-CoA <=> O-Acetyl-L-serine + CoA (R00586, EC 2.3.1.30). Catalysed by serine O-acetyltransferase: cysE (CYB_2852).
(2) O-Acetyl-L-serine + Hydrogen sulfide => L-Cysteine. O-Acetyl-L-serine + Hydrogen sulfide <=> L-Cysteine + Acetate (R00897, EC 2.5.1.47). Catalysed by cysteine synthase: cysK (CYB_1982).

## Further reactions
3'-Phosphoadenylyl sulfate => Adenylyl sulfate. 3'-Phosphoadenylyl sulfate + H2O <=> Adenylyl sulfate + Orthophosphate (R00508, EC 3.1.3.7). Catalysed by 3'(2'), 5'-bisphosphate nucleotidase: cysQ (CYB_0444).
Thiosulfate => Sulfite. Thiosulfate + Cyanide ion <=> Sulfite + Thiocyanate (R01931, EC 2.8.1.1). Catalysed by thiosulfate/3-mercaptopyruvate sulfurtransferase: rhdA (CYB_2710).
L-Homoserine => O-Succinyl-L-homoserine. Succinyl-CoA + L-Homoserine <=> CoA + O-Succinyl-L-homoserine (R01777, EC 2.3.1.46). Catalysed by homoserine O-acetyltransferase/O-succinyltransferase: CYB_2913.
Alkanesulfonate => Sulfite. Alkanesulfonate + Reduced FMN + Oxygen <=> Aldehyde + FMN + Sulfite + H2O (R07210, EC 1.14.14.5). Catalysed by FMN reductase: CYB_2096.
Methanesulfonic acid => Sulfite. Methanesulfonic acid + Reduced FMN + Oxygen <=> FMN + Sulfite + H2O + Formaldehyde (R10206, EC 1.14.14.34, 1.14.14.5). Catalysed by FMN reductase: CYB_2096.

## Other genes on the map
sbp (CYB_0239): sulfate ABC transporter, periplasmic sulfate-binding protein [K23163]
cysT (CYB_0237): sulfate ABC transporter, permease protein CysT [K02046]
cysW (CYB_0236): sulfate ABC transporter, permease protein CysW [K02047]
cysA (CYB_0238): sulfate ABC transporter, ATP-binding protein [K02045; EC 7.3.2.3]

## Modules complete in this genome
Cysteine biosynthesis, serine => cysteine (M00021)
Assimilatory sulfate reduction, sulfate => H2S (M00176)
